Burkholderia.gladioli_21_model (LanCong07/maize): Purine and Pyrimidine Biosynthesis
Organism: Burkholderia gladioli
4 reactions and 1 gene.
The model file names no subsystems; reactions are grouped by the subsystem or pathway that their identifiers have in BiGG, VMH, KEGG or MetaCyc, so a group may be only a fragment of its pathway.

1. MNXR70450 (BARB)
   H2O + Nicotinamide adenine dinucleotide + Uracil ⇌ Barbiturate + H+ + Nicotinamide adenine dinucleotide - reduced  (cytosol)

2. GAR transformylase-T (GART), EC 2.1.2.-
   ATP + Formate + N1-(5-Phospho-D-ribosyl)glycinamide → ADP + N2-Formyl-N1-(5-phospho-D-ribosyl)glycinamide + H+ + Phosphate  (cytosol)
   Rhea 24829, 24830; KEGG R06974; MetaNetX MNXR100042

3. Phosphoribosylformylglycinamidine synthase (PRFGS), EC 6.3.5.3
   ATP + N2-Formyl-N1-(5-phospho-D-ribosyl)glycinamide + L-Glutamine + H2O → ADP + 2-(Formamido)-N1-(5-phospho-D-ribosyl)acetamidine + L-Glutamate + 2 H+ + Phosphate  (cytosol)
   Genes: bin4_fa_8
   Rhea 17129, 17130; MetaNetX MNXR138721

4. Glutamine phosphoribosyldiphosphate amidotransferase (GLUPRT), EC 2.4.2.14
   L-Glutamine + H2O + 5-Phospho-alpha-D-ribose 1-diphosphate → L-Glutamate + Diphosphate + 5-Phospho-beta-D-ribosylamine  (cytosol)
   Rhea 14905, 14906; KEGG R01072; MetaNetX MNXR100287